A KEGG organism pathway
Organism: Pectobacterium carotovorum subsp. carotovorum PC1 (Prokaryotes > Bacteria > Enterobacteria > Pectobacterium)
Derived from the reference map by orthology, which does not show that the pathway is active here.

Reactions
- 2-Hydroxymuconate <=> gamma-Oxalocrotonate (R03966, EC 5.3.2.6). Catalysed by 4-oxalocrotonate tautomerase: PC1_2057, PC1_0732.
- 3-Oxoadipyl-CoA => Succinyl-CoA + Acetyl-CoA. Succinyl-CoA + Acetyl-CoA <=> CoA + 3-Oxoadipyl-CoA (R00829, EC 2.3.1.16). Catalysed by acetyl-CoA acyltransferase: PC1_4045, PC1_2822.
- 3-Carboxy-cis,cis-muconate => 2-Carboxy-2,5-dihydro-5-oxofuran-2-acetate. 2-Carboxy-2,5-dihydro-5-oxofuran-2-acetate <=> 3-Carboxy-cis,cis-muconate (R03307, EC 5.5.1.2). Catalysed by 3-carboxy-cis,cis-muconate cycloisomerase: PC1_1483.
- 2-Carboxy-2,5-dihydro-5-oxofuran-2-acetate <=> 2-Oxo-2,3-dihydrofuran-5-acetate. 2-Carboxy-2,5-dihydro-5-oxofuran-2-acetate <=> 2-Oxo-2,3-dihydrofuran-5-acetate + CO2 (R03470, EC 4.1.1.44). Catalysed by 4-carboxymuconolactone decarboxylase: PC1_0608.
- 3-Hydroxypimeloyl-CoA => 3-Oxopimeloyl-CoA. 3-Hydroxypimeloyl-CoA + NAD+ <=> 3-Oxopimeloyl-CoA + NADH + H+ (R05305, EC 1.1.1.35). Catalysed by 3-hydroxyacyl-CoA dehydrogenase / enoyl-CoA hydratase / 3-hydroxybutyryl-CoA epimerase: PC1_2821; 3-hydroxyacyl-CoA dehydrogenase / enoyl-CoA hydratase / 3-hydroxybutyryl-CoA epimerase / enoyl-CoA isomerase: PC1_4044.
- 3-Oxopimeloyl-CoA => Glutaryl-CoA. 3-Oxopimeloyl-CoA + CoA <=> Glutaryl-CoA + Acetyl-CoA (R05586, EC 2.3.1.16). Catalysed by acetyl-CoA acyltransferase: PC1_4045, PC1_2822.
- Crotonoyl-CoA => (S)-3-Hydroxybutanoyl-CoA. (S)-3-Hydroxybutanoyl-CoA <=> Crotonoyl-CoA + H2O (R03026, EC 4.2.1.17). Catalysed by 3-hydroxyacyl-CoA dehydrogenase / enoyl-CoA hydratase / 3-hydroxybutyryl-CoA epimerase: PC1_2821; 3-hydroxyacyl-CoA dehydrogenase / enoyl-CoA hydratase / 3-hydroxybutyryl-CoA epimerase / enoyl-CoA isomerase: PC1_4044.
- Acetoacetyl-CoA => Acetyl-CoA. 2 Acetyl-CoA <=> CoA + Acetoacetyl-CoA (R00238, EC 2.3.1.16, 2.3.1.9). Catalysed by acetyl-CoA C-acetyltransferase: PC1_1160; acetyl-CoA acyltransferase: PC1_4045, PC1_2822.

Compounds on the reference map, across all species
Pyruvate; Acetyl-CoA; Oxaloacetate; Acetaldehyde; Catechol; Succinyl-CoA; Phenol; 4-Hydroxybenzoate; Benzoate; 2,3-Dihydroxybenzoate; 3,4-Dihydroxybenzoate; Acetoacetyl-CoA; Benzoyl-CoA; Glutaryl-CoA; Hydroquinone; 3-Hydroxybenzoate; 2-Hydroxy-2,4-pentadienoate; 2,5-Dihydroxybenzoate; 2-Hydroxymuconate semialdehyde; 3-Oxoadipate; Crotonoyl-CoA; Pimeloyl-CoA; (S)-3-Hydroxybutanoyl-CoA; 3-Carboxy-cis,cis-muconate; 2-Carboxy-2,5-dihydro-5-oxofuran-2-acetate; Benzene; Resorcinol; 2-Maleylacetate; 3-Oxoadipyl-CoA; Glutaconyl-1-CoA; cis,cis-Muconate; 2-Hydroxymuconate; 4-Methoxybenzoate; Benzene-1,2,4-triol; 4-Hydroxybenzoyl-CoA; gamma-Oxalocrotonate; 2-Oxo-2,3-dihydrofuran-5-acetate; 4-Hydroxy-2-oxopentanoate; 2-Pyrone-4,6-dicarboxylate; 3-Hydroxy-cis,cis-muconate; cis-1,2-Dihydrobenzene-1,2-diol; 4-Carboxy-4-hydroxy-2-oxoadipate; (1E,3E)-4-Hydroxybuta-1,3-diene-1,2,4-tricarboxylate; (1E)-4-Oxobut-1-ene-1,2,4-tricarboxylate; 3-Carboxy-2-hydroxymuconate semialdehyde; 4-Carboxy-2-hydroxymuconate semialdehyde; 3-Carboxy-2,5-dihydro-5-oxofuran-2-acetate; 2-Hydroxy-2-hydropyrone-4,6-dicarboxylate; Parapyruvate; 4-Methylene-2-oxoglutarate; (1R,6S)-1,6-Dihydroxycyclohexa-2,4-diene-1-carboxylate; Cyclohexa-1,5-diene-1-carbonyl-CoA; 2-Aminobenzenesulfonate; 3-Sulfocatechol; 3-Hydroxypimeloyl-CoA; 3-Oxopimeloyl-CoA; 6-Carboxyhex-2-enoyl-CoA; 6-Hydroxycyclohex-1-ene-1-carbonyl-CoA; Cyclohexa-2,5-diene-1-carbonyl-CoA; Cyclohexa-1,4-diene-1-carbonyl-CoA; Cyclohex-1-ene-1-carbonyl-CoA; 2-Hydroxycyclohexane-1-carbonyl-CoA; 2-Oxocyclohexane-1-carbonyl-CoA; 6-Oxocyclohex-1-ene-1-carbonyl-CoA; Cyclohexane-1-carboxylate; Cyclohexane-1-carbonyl-CoA; 5-Carboxy-2-pentenoyl-CoA; (S)-5-Oxo-2,5-dihydrofuran-2-acetate; 3,4-Didehydroadipyl-CoA; 3,4-Didehydroadipyl-CoA semialdehyde; 2,3-Epoxy-2,3-dihydrobenzoyl-CoA; 2,6-Dihydroxybenzoate

The pathway described above: Benzoate degradation - Pectobacterium carotovorum subsp. carotovorum PC1
KEGG pathway pct00362
Class: Metabolism > Xenobiotics biodegradation and metabolism
